One subsystem of 1965630.0 (lanl/friendlyNets), a genome-scale metabolic model of Collinsella sp. An307: 12 reactions and 7 genes.
The model file names no subsystems; reactions are grouped by the subsystem or pathway that their identifiers have in BiGG, VMH, KEGG or MetaCyc, so a group may be only a fragment of its pathway.

1. Nicotinamide-D-ribonucleotide amidohydrolase, EC 3.5.1.42
   Nicotinamide ribonucleotide + H2O <=> NH3 + Nicotinate ribonucleotide  (cytosol)
   Genes: WP_087431047.1

2. Nicotinate D-ribonucleotide phosphohydrolase, EC 3.1.3.5
   Nicotinate ribonucleotide + H2O => Nicotinate D-ribonucleoside + Phosphate  (cytosol)
   Genes: WP_239286663.1

3. ATP:nicotinamide-nucleotide adenylyltransferase, EC 2.7.7.1, 2.7.7.18
   ATP + Nicotinate ribonucleotide <=> Deamido-NAD + PPi  (cytosol)
   Genes: WP_087431113.1

4. deamido-NAD+:ammonia ligase (AMP-forming), EC 6.3.1.5, 6.3.5.1
   ATP + NH3 + Deamido-NAD => NAD + PPi + AMP + 2 H+  (cytosol)
   Genes: WP_087429891.1

5. Nicotinate D-ribonucleotide:diphosphate phosphoribosyltransferase, EC 2.4.2.11
   PPi + Nicotinate ribonucleotide <=> PRPP + Niacin  (cytosol)
   Genes: WP_087430287.1

6. nicotinic acid mononucleotide pyrophosphorylase, EC 2.4.2.11, 6.3.4.21
   H2O + ATP + PRPP + Niacin => ADP + Phosphate + PPi + H+ + Nicotinate ribonucleotide  (cytosol)
   Genes: WP_087430287.1

7. Nicotinate-nucleotide:pyrophosphate phosphoribosyltransferase (carboxylating), EC 2.4.2.19
   H+ + PRPP + Quinolinate => CO2 + PPi + Nicotinate ribonucleotide  (cytosol)

8. Nicotinamide amidohydrolase, EC 3.5.1.19, 3.5.1.4
   Nicotinamide + H2O => Niacin + NH3  (cytosol)
   Genes: WP_087430048.1

9. ATP:nicotinamide-nucleotide adenylyltransferase, EC 2.7.7.1, 2.7.7.18
   ATP + Nicotinamide ribonucleotide => NAD + PPi  (cytosol)
   Genes: WP_087431113.1

10. ATP:NAD+ 2'-phosphotransferase, EC 2.7.1.23
   ATP + NAD => NADP + ADP + H+  (cytosol)
   Genes: WP_087430092.1

11. L-aspartate:NADP+ oxidoreductase (deaminating), EC 1.4.1.21
   NADP + L-Aspartate => NADPH + 2 H+ + Iminoaspartate  (cytosol)

12. glycerone phosphate:iminosuccinate alkyltransferase (cyclizing), EC 2.5.1.72
   Iminoaspartate + Glycerone-phosphate => 2 H2O + Phosphate + Quinolinate  (cytosol)

Subsystem: Nicotinate and nicotinamide metabolism